S19_minglc_871_04-11-2021 (andreas-wagner-uzh/community-assembly-2022): Lysine biosynthesis
Organism: an organism or community that the file does not name
3 reactions.
The model file names no subsystems; reactions are grouped by the subsystem or pathway that their identifiers have in BiGG, VMH, KEGG or MetaCyc, so a group may be only a fragment of its pathway.

- Homoisocitrate <=> H2O + cis-Homoaconitate in the cytosol. Homoisocitrate hydro-lyase, no gene assigned.
- 2-Oxoglutarate + 26dap-LL <=> H2O + L-Glutamate + thdp in the cytosol. LL-2,6-diaminoheptanedioate:2-oxoglutarate aminotransferase, no gene assigned.
- NAD + thdp <=> NADH + H+ + 23dhdp in the cytosol. 2,3,4,5-Tetrahydrodipicolinate:NAD+ oxidoreductase, no gene assigned.